1261068.4 (emmamglass/bacterialvaginosis_interactions): Selenocompound metabolism
Organism: Gardnerella vaginalis JCP8151B
4 reactions and 9 genes.
The model file names no subsystems; reactions are grouped by the subsystem or pathway that their identifiers have in BiGG, VMH, KEGG or MetaCyc, so a group may be only a fragment of its pathway.
Identifiers like psyh:D0S48_18060 are KEGG genes, often of other species, which seem to stand in for this genome's matching genes.

1. Hydrogen selenide:NADP+ oxidoreductase, EC 1.8.1.-, 1.8.1.9
   Selenite + 3 NADPH + 4 H+ ⇌ 3 H2O + 3 NADP + Selenide  (cytosol)
   Genes: psyh:D0S48_18060 or tsm:ASU32_13775 or gvg:HMPREF0421_20118 or cmr:Cycma_1744

2. methaneselenol:NADP+ oxidoreductase, EC 1.8.1.9
   Methylselenic acid + 2 NADPH + 3 H+ ⇌ Methaneselenol + 2 H2O + 2 NADP  (cytosol)
   Genes: psyh:D0S48_18060 or tsm:ASU32_13775 or gvg:HMPREF0421_20118 or cmr:Cycma_1744

3. ATP:selenate adenylyltransferase, EC 2.7.7.4
   Selenate + ATP ⇌ PPi + Adenylylselenate  (cytosol)
   Genes: gak:X907_0578 or chn:A605_12790 or abq:ABAZ39_06030

4. 5-methyltetrahydropteroyltri-L-glutamate:L-selenohomocysteine Se-methyltransferase, EC 2.1.1.13, 2.1.1.14
   5-Methyltetrahydropteroyltri-L-glutamate + Selenohomocysteine ⇌ Tetrahydropteroyltri-L-glutamate + Selenomethionine  (cytosol)
   Genes: daa:AKL17_2636 or gvh:HMPREF9231_0819